Latilactobacillus_fuchuensis_ELA214068_testmultiplegenomes (TheMEMOLab/SalmonMicrobialGenomeAtlas_SMGA): genome-scale metabolic model of Latilactobacillus fuchuensis
File Latilactobacillus_fuchuensis_ELA214068_testmultiplegenomes.mat in the GitHub repository TheMEMOLab/SalmonMicrobialGenomeAtlas_SMGA.

The model has 929 reactions, 925 metabolites and 560 genes. Metabolites by compartment: cytosol 816, extracellular space 109.
The model file names no subsystems; reactions are grouped by the subsystem or pathway that their identifiers have in BiGG, VMH, KEGG or MetaCyc, so a group may be only a fragment of its pathway.

Subsystems (reactions, genes):
- Reactions with no subsystem: 235, 182
- Transport: 122, 106
- Exchange/demand reaction: 106, 0
- Purine metabolism: 50, 44
- Pyrimidine metabolism: 47, 28
- Fatty acid biosynthesis: 36, 14
- Lipopolysaccharide biosynthesis: 16, 2
- Glycolysis / Gluconeogenesis: 15, 24
- Porphyrin and chlorophyll metabolism: 15, 3
- Amino sugar and nucleotide sugar metabolism: 13, 16
- Pentose phosphate pathway: 13, 13
- Alanine, aspartate and glutamate metabolism: 12, 14
- Ubiquinone and other terpenoid-quinone biosynthesis: 12, 2
- Galactose metabolism: 10, 14
- Pantothenate and CoA biosynthesis: 9, 6
- Folate biosynthesis: 9, 8
- One carbon pool by folate: 9, 8
- Terpenoid backbone biosynthesis: 9, 5
- Pyruvate metabolism: 8, 11
- Glycine, serine and threonine metabolism: 8, 12
- Phenylalanine, tyrosine and tryptophan biosynthesis: 8, 7
- Peptidoglycan biosynthesis: 8, 6
- Starch and sucrose metabolism: 7, 9
- Nicotinate and nicotinamide metabolism: 7, 5
- Thiamine metabolism: 7, 6
- Cysteine and methionine metabolism: 6, 7
- Arginine and proline metabolism: 6, 5
- Streptomycin biosynthesis: 6, 7
- biotin biosynthesis I: 6, 5
- Exchange and demand reactions: 5, 0
- Glyoxylate and dicarboxylate metabolism: 5, 4
- Glycerophospholipid metabolism: 5, 5
- Propanoate metabolism: 5, 11
- Glutathione metabolism: 4, 3
- Pentose and glucuronate interconversions: 4, 4
- Methane metabolism: 4, 3
- Fructose and mannose metabolism: 4, 7
- Lysine biosynthesis: 4, 2
- Vitamin B6 metabolism: 3, 4
- D-Glutamine and D-glutamate metabolism: 3, 2
- superpathway of chorismate metabolism: 3, 1
- Glycerolipid metabolism: 3, 6
- Butanoate metabolism: 3, 3
- Nitrogen metabolism: 2, 0
- Riboflavin metabolism: 2, 1
- Phenylalanine metabolism: 2, 6
- Taurine and hypotaurine metabolism: 2, 5
- D-Alanine metabolism: 2, 3
- Phosphonate and phosphinate metabolism: 2, 2
- Carbon fixation in photosynthetic organisms: 2, 2
- Biotin metabolism: 2, 1
- Inositol phosphate metabolism: 2, 2
- Valine, leucine and isoleucine biosynthesis: 2, 1
- long-chain fatty acid activation: 2, 1
- Lipoic acid metabolism: 2, 1
- glycerol-3-phosphate to cytochrome bo oxidase electron transfer: 2, 1
- Lipid A-core biosynthesis (E. coli K-12): 2, 0
- (aminomethyl)phosphonate degradation: 1, 1
- iron reduction and absorption: 1, 0
- pyruvate fermentation to acetate and lactate I: 1, 4
- Fatty Acid Degradation: 1, 0
- superoxide radicals degradation: 1, 1
- pentose phosphate pathway (oxidative branch) I: 1, 1
- Carbon fixation pathways in prokaryotes: 1, 1
- glycerol degradation V: 1, 4
- choline-O-sulfate degradation: 1, 0
- Citrate cycle (TCA cycle): 1, 1
- sedoheptulose bisphosphate bypass: 1, 1
- Synthesis and degradation of ketone bodies: 1, 0
- Biosynthesis of siderophore group nonribosomal peptides: 1, 1
- Benzoate degradation: 1, 1
- Lysine degradation: 1, 0
- Tryptophan metabolism: 1, 0
- rubber biosynthesis: 1, 1
- Sulfur metabolism: 1, 2
- 1,3-propanediol biosynthesis (engineered): 1, 2
- glycerol degradation I: 1, 3
- 9-decynoate biosynthesis: 1, 2
- enterobacterial common antigen biosynthesis: 1, 1
- ATP biosynthesis: 1, 7
- aerobic respiration I (cytochrome c): 1, 2
- Xylene degradation: 1, 1
- heterolactic fermentation: 1, 2
- base-degraded thiamine salvage: 1, 1
- thiamine diphosphate biosynthesis I (E. coli): 1, 1
- L-lysine degradation VII: 1, 0
- methanogenesis from H2 and CO2: 1, 2
- prenylated FMNH2 biosynthesis: 1, 1

Biomass reaction GramNegativeBiomass auto biomass: 40.1102 ATP + 35.5403 H2O + 0.00280616 Thiamine diphosphate + 0.00280616 Nicotinamide adenine dinucleotide + 0.00280616 Fe2+ + 0.00280616 Iron (Fe3+) + 0.00280616 Nicotinamide adenine dinucleotide phosphate + 0.00280616 Coenzyme A + 0.0908319 UTP + 0.00280616 FMN + 0.00280616 Flavin adenine dinucleotide oxidized + 0.00280616 Pyridoxal 5'-phosphate + 0.179456 L-Serine + 0.219088 L-Glutamate + 0.219088 L-Glutamine + 0.00280616 Reduced glutathione + 0.00280616 Protoheme + 0.135407 GTP + 0.200831 L-Aspartate + 0.427934 L-Alanine + 0.00280616 UDP-N-acetyl-D-glucosamine + 0.200831 L-Asparagine + 0.50987 Glycine + 0.00280616 Riboflavin + 0.0841036 CTP + 0.184355 L-Proline + 0.154519 L-Phenylalanine + 0.120677 L-Tyrosine + 0.0761465 L-Cysteine + 0.00280616 5,6,7,8-Tetrahydrofolate + 0.00280616 10-Formyltetrahydrofolate + 0.211073 L-Threonine + 0.00280616 Sulfate + 0.00280616 Biotin + 0.0185535 DATP + 0.00280616 5-Methyltetrahydrofolate + 0.00280616 Adenosylcobalamin + 0.0134905 DGTP + 0.0185535 DTTP + 0.0134905 DCTP + 0.285438 L-Lysine + 0.00280616 Siroheme + 0.00280616 S-Adenosyl-L-methionine + 0.0250106 Undecaprenyl diphosphate + 0.00280616 Manganese + 0.00280616 Zinc + 0.00280616 Putrescine + 0.00280616 Spermidine + 0.00280616 Potassium + 0.127801 L-Methionine + 0.375389 L-Leucine + 0.241799 L-Isoleucine + 0.0792636 L-Histidine + 0.246697 L-Arginine + 0.00280616 ACP + 0.00280616 Calcium + 0.00280616 Copper + 0.00280616 Magnesium + 0.0472019 L-Tryptophan + 0.352233 L-Valine + 0.0311453 Phosphatidylglycerol (dioctadecanoyl, n-C18:0) + 0.0311453 Cardiolipin (tetraoctadecanoyl, n-C18:0) + 0.00280616 Chloride + 0.00280616 Co2+ + 0.00280616 Ubiquinone-8 + 0.00280616 Menaquinone 8 + 0.00280616 2-Demethylmenaquinone 8 + 0.0250106 Core oligosaccharide lipid A + 0.0311453 Phosphatidylethanolamine (dioctadecanoyl, n-C18:0) + 0.0250106 PGP + proteinsynth + dnarep + rnatrans => 40 H+ + 40 ADP + 39.9972 Phosphate + Biomass: total + 0.484606 Diphosphate + 0.00280616 5,6-Dimethylbenzimidazole + 0.00280616 Cobinamide + 0.00280616 Apoprotein + 0.0250106 PGPm1